# Cardiolipin Biosynthesis CL(16:0/16:0/18:3(6Z,9Z,12Z)/22:0) (SMP0080922, PW081938)

Organism: Arabidopsis thaliana
Category: Metabolic

## Description
Cardiolipin (CL) is an important component of the inner mitochondrial membrane, and it is essential for the optimal function of numerous enzymes that are involved in mitochondrial energy metabolism (Wikipedia). Cardiolipin biosynthesis occurs mainly in the mitochondria. All membrane-localized enzymes are coloured dark green in the image. First, dihydroxyacetone phosphate (or glycerone phosphate) from glycolysis is used by the chloroplastic enzyme glycerol-3-phosphate dehydrogenase [NAD(+)] to synthesize sn-glycerol 3-phosphate. Second, the mitochondrial enzyme glycerol-3-phosphate acyltransferase esterifies an acyl-group to the sn-1 position of sn-glycerol 3-phosphate to form 1-acyl-sn-glycerol 3-phosphate (lysophosphatidic acid or LPA). Third, the enzyme 1-acyl-sn-glycerol-3-phosphate acyltransferase converts LPA into phosphatidic acid (PA or 1,2-diacyl-sn-glycerol 3-phosphate) by esterifying an acyl-group to the sn-2 position of the glycerol backbone. PA is then transferred to the inner mitochondrial membrane to continue cardiolipin synthesis. Fourth, magnesium-dependent phosphatidate cytidylyltransferase catalyzes the conversion of PA into CDP-diacylglycerol. Fifth, CDP-diacylglycerol--glycerol-3-phosphate 3-phosphatidyltransferase synthesizes phosphatidylglycerophosphate (PGP). Sixth, phosphatidylglycerophosphatase and protein-tyrosine phosphatase dephosphorylates PGP to form phosphatidylglycerol (PG). Last, cardiolipin synthase catalyzes the synthesis of cardiolipin by transferring a phosphatidyl group from a second CDP-diacylglycerol to PG. It requires a divalent metal cation cofactor.

## Reactions and transport
1. NADH + Dihydroxyacetone phosphate + Hydrogen Ion => NAD + Glycerol 3-phosphate; catalysed by Glycerol-3-phosphate dehydrogenase [NAD(+)], chloroplastic (DHAPRD)
2. Palmityl-CoA + Glycerol 3-phosphate => Coenzyme A + LPA(16:0/0:0); catalysed by glycerol-3-phosphate acyltransferase 1 (GPAT1)
3. Palmityl-CoA + LPA(16:0/0:0) => Coenzyme A + PA(16:0/16:0); catalysed by 1-acyl-sn-glycerol-3-phosphate acyltransferase 3 (LPAT3)
4. Transport: PA(16:0/16:0) [Mitochondrial Outer Membrane] => PA(16:0/16:0) [Mitochondrial Inner Membrane]
5. Cytidine triphosphate + PA(16:0/16:0) => Pyrophosphate + CDP-DG(16:0/16:0); catalysed by Phosphatidate cytidylyltransferase 1 (CDS1); EC 2.7.7.41
6. Glycerol 3-phosphate + CDP-DG(16:0/16:0) => Cytidine monophosphate + PGP(16:0/16:0); catalysed by CDP-diacylglycerol--glycerol-3-phosphate 3-phosphatidyltransferase 1, chloroplastic (PGP1); EC 2.7.8.5
7. Water + PGP(16:0/16:0) => PG(16:0/16:0) + Phosphate; catalysed by Putative dual specificity protein phosphatase DSP8 (AT2G35680)
8. PG(16:0/16:0) + CDP-DG(18:3(6Z,9Z,12Z)/22:0) => Cytidine monophosphate + CL(16:0/16:0/18:3(6Z,9Z,12Z)/22:0); catalysed by Cardiolipin synthase (CMP-forming), mitochondrial (CLS)

## Linked pathways
Glycolysis via Dihydroxyacetone phosphate

## Proteins
Cardiolipin synthase (CMP-forming), mitochondrial (CLS, Q93YW7); Phosphatidate cytidylyltransferase 1 (CDS1, O04928); 1-acyl-sn-glycerol-3-phosphate acyltransferase 3 (LPAT3, Q9SYC8); Putative dual specificity protein phosphatase DSP8 (AT2G35680, Q9ZQP1); glycerol-3-phosphate acyltransferase 1 (GPAT1, Q9SHJ5); CDP-diacylglycerol--glycerol-3-phosphate 3-phosphatidyltransferase 1, chloroplastic (PGP1, O80952); Glycerol-3-phosphate dehydrogenase [NAD(+)] 1, chloroplastic (DHAPRD, Q9SCX9)

## Metabolites
CDP-DG(16:0/16:0); CDP-DG(18:3(6Z,9Z,12Z)/22:0); CL(16:0/16:0/18:3(6Z,9Z,12Z)/22:0); Coenzyme A; Cytidine monophosphate; Cytidine triphosphate; Dihydroxyacetone phosphate; Glycerol 3-phosphate; Hydrogen Ion; LPA(16:0/0:0); NAD; NADH; PA(16:0/16:0); PG(16:0/16:0); PGP(16:0/16:0); Palmityl-CoA; Phosphate; Pyrophosphate; Water